Cardiolipin Biosynthesis CL(i-13:0/i-18:0/i-20:0/i-15:0) (SMP0059115, PW060054)

Organism: Homo sapiens
Category: Disease

Description:
Cardiolipin (CL) is an important component of the inner mitochondrial membrane where it constitutes about 20% of the total lipid composition. It is essential for the optimal function of numerous enzymes that are involved in mitochondrial energy metabolism. (Wikipedia) Cardiolipin biosynthesis occurs mainly in the mitochondria, but there also exists an alternative synthesis route for CDP-diacylglycerol that takes place in the endoplasmic reticulum. This second route may supplement this pathway. All membrane-localized enzymes are coloured dark green in the image. First, dihydroxyacetone phosphate (or glycerone phosphate) from glycolysis is used by the cytosolic enzyme glycerol-3-phosphate dehydrogenase [NAD(+)] to synthesize sn-glycerol 3-phosphate. Second, the mitochondrial outer membrane enzyme glycerol-3-phosphate acyltransferase esterifies an acyl-group to the sn-1 position of sn-glycerol 3-phosphate to form 1-acyl-sn-glycerol 3-phosphate (lysophosphatidic acid or LPA). Third, the enzyme 1-acyl-sn-glycerol-3-phosphate acyltransferase converts LPA into phosphatidic acid (PA or 1,2-diacyl-sn-glycerol 3-phosphate) by esterifying an acyl-group to the sn-2 position of the glycerol backbone. PA is then transferred to the inner mitochondrial membrane to continue cardiolipin synthesis. Fourth, magnesium-dependent phosphatidate cytidylyltransferase catalyzes the conversion of PA into CDP-diacylglycerol. Fifth, CDP-diacylglycerol--glycerol-3-phosphate 3-phosphatidyltransferase synthesizes phosphatidylglycerophosphate (PGP). Sixth, phosphatidylglycerophosphatase and protein-tyrosine phosphatase dephosphorylates PGP to form phosphatidylglycerol (PG). Last, cardiolipin synthase catalyzes the synthesis of cardiolipin by transferring a phosphatidyl group from a second CDP-diacylglycerol to PG. It requires a divalent metal cation cofactor. Newly synthesized cardiolipins undergo remodeling, a process carried out by the enzyme tafazzin. A mutated tafazzin gene disrupts this post-synthetic remodeling and causes Barth syndrome (BTHS), an X-linked human disease (PMID: 16973164). BTHS patients seem to lack acyl specificity and consequently, many potential cardiolipin species can exist (PMID: 16226238).

Proteins:
Phosphatidate cytidylyltransferase 2 (CDS2, O95674); Cardiolipin synthase (CRLS1, Q9UJA2); CDP-diacylglycerol--glycerol-3-phosphate 3-phosphatidyltransferase, mitochondrial (PGS1, Q32NB8); Glycerol-3-phosphate acyltransferase 1, mitochondrial (GPAM, Q9HCL2); Glycerol-3-phosphate dehydrogenase [NAD(+)], cytoplasmic (GPD1, P21695); Phosphatidylglycerophosphatase and protein-tyrosine phosphatase 1 (PTPMT1, Q8WUK0); 1-acyl-sn-glycerol-3-phosphate acyltransferase epsilon (AGPAT5, Q9NUQ2)

Metabolites:
CDP-DG(i-13:0/i-18:0); CDP-DG(i-20:0/i-15:0); CL(i-13:0/i-18:0/i-20:0/i-15:0); Coenzyme A; Cytidine monophosphate; Cytidine triphosphate; Dihydroxyacetone phosphate; Glycerol 3-phosphate; Hydrogen Ion; Isooctadecanoyl-CoA; Isotridecanoyl-CoA; LPA(i-13:0/0:0); NAD; NADH; PA(i-13:0/i-18:0); PG(i-13:0/i-18:0); PGP(i-13:0/i-18:0); Phosphate; Pyrophosphate; Water

Reactions and transport:
1. NADH + Dihydroxyacetone phosphate + Hydrogen Ion => NAD + Glycerol 3-phosphate; catalyst: Glycerol-3-phosphate dehydrogenase [NAD(+)], cytoplasmic (GPD1)
2. Isotridecanoyl-CoA + Glycerol 3-phosphate => Coenzyme A + LPA(i-13:0/0:0); catalyst: Glycerol-3-phosphate acyltransferase 1, mitochondrial (GPAM)
3. LPA(i-13:0/0:0) + Isooctadecanoyl-CoA => Coenzyme A + PA(i-13:0/i-18:0); catalyst: 1-acyl-sn-glycerol-3-phosphate acyltransferase epsilon (AGPAT5)
4. Cytidine triphosphate + PA(i-13:0/i-18:0) => CDP-DG(i-13:0/i-18:0) + Pyrophosphate; catalyst: Phosphatidate cytidylyltransferase 2 (CDS2); EC 2.7.7.41
5. CDP-DG(i-13:0/i-18:0) + Glycerol 3-phosphate => Cytidine monophosphate + PGP(i-13:0/i-18:0); catalyst: CDP-diacylglycerol--glycerol-3-phosphate 3-phosphatidyltransferase, mitochondrial (PGS1); EC 2.7.8.5
6. PGP(i-13:0/i-18:0) + Water => PG(i-13:0/i-18:0) + Phosphate; catalyst: Phosphatidylglycerophosphatase and protein-tyrosine phosphatase 1 (PTPMT1)
7. CDP-DG(i-20:0/i-15:0) + PG(i-13:0/i-18:0) => Cytidine monophosphate + CL(i-13:0/i-18:0/i-20:0/i-15:0); catalyst: Cardiolipin synthase (CRLS1)

Linked pathways:
Glycolysis via Dihydroxyacetone phosphate

References:
PMID 16678169, PMID 21173190, PMID 22409430, PMID 18238778, PMID 16460752, PMID 24549054, PMID 7772607, PMID 14702039, PMID 17974005